Unassigned in Bacteroides fragilis 638R
Subsystem of AGORA 1.03 Bacteroides fragilis 638R, a genome-scale metabolic model of Bacteroides fragilis 638R. It holds 4 reactions and 7 genes.

1. Oxaloacetate Decarboxylase, EC 1.1.1.38, 1.1.1.40, 4.1.1.3
   proton + Oxaloacetate -> carbon dioxide + pyruvate  (cytosol)
   Genes: (862962.26.peg.3259 or 862962.26.peg.2912 or 862962.26.peg.1138) or (862962.26.peg.1950 or 862962.26.peg.2913) or 862962.26.peg.2914

2. ATP:(R)-Glycerate 3-Phosphotransferase Ec:2.7.1.31
   ATP + D-glycerate -> 3-Phospho-D-glycerate + ADP + proton  (cytosol)

3. Isocitrate:NADP+ Oxidoreductase (Decarboxylating) Ec:1.1.1.42
   Isocitrate + Nicotinamide adenine dinucleotide phosphate <-> oxalatosuccinate(3-) + proton + Nicotinamide adenine dinucleotide phosphate - reduced  (cytosol)
   Genes: 862962.26.peg.3711

4. Oxalosuccinate:NADP+ Oxidoreductase (Decarboxylating) Ec:1.1.1.42
   oxalatosuccinate(3-) + proton -> 2-Oxoglutarate + carbon dioxide  (cytosol)
   Genes: 862962.26.peg.3711